MGYG000316747.gff (ParkinsonLab/ChickenGIT_modeling): glycine betaine degradation III
Organism: an organism or community that the file does not name
5 reactions and 2 genes.

reaction | equation | compartment | EC | gene rule | PMID
L-serine ammonia-lyase | L-Serine => Pyruvate + NH3 | cytosol | 4.3.1.17, 4.2.1.13 | MGYG000316747_26_16273_17208 | -
L-Serine hydro-lyase (deaminating) | L-Serine <=> H2O + Dehydroalanine | cytosol | 4.3.1.17, 4.2.1.13 | MGYG000316747_26_16273_17208 | -
2-Aminoacrylate aminohydrolase | H2O + Dehydroalanine => Pyruvate + NH3 | cytosol | 4.3.1.17, 4.2.1.13 | MGYG000316747_26_16273_17208 | -
5,10-Methylenetetrahydrofolate:glycine hydroxymethyltransferase | H2O + Glycine + 5-10-Methylenetetrahydrofolate <=> L-Serine + Tetrahydrofolate | cytosol | 2.1.2.1 | MGYG000316747_35_2495_3721 | -
5,10-methylenetetrahydromethanopterin:glycine hydroxymethyltransferase | L-Serine + H4MPT => H2O + Glycine + 5,10-Methylenetetrahydromethanopterin | cytosol | 2.1.2.1 | MGYG000316747_35_2495_3721 | - Closed in the default model.